Path2Models BMID000000141644: Zeatin biosynthesis
Organism: Chlamydophila pecorum (strain ATCC VR-628 / E58)
1 reaction and 1 gene.
The model assigns no subsystems; reactions are grouped by the KEGG pathway of their KEGG reaction, so a group may be only a fragment of its pathway. Arrows are two-way because the pipeline did not curate directions.

- Dimethylallyl diphosphate + polynucleotide ⇌ diphosphate(3-) + tRNA containing 6-isopentenyladenosine in the intracellular. delta2-isopentenyl-diphosphate:tRNA isopentenyltransferase (EC 2.5.1.75, 2.5.1.8), encoded by G5S_0122.